One subsystem of C_beijerinckii_791 (DriesClose/Validation-PaRMMoSaHN), a genome-scale metabolic model of an organism or community that the file does not name: 22 reactions and 1 gene.

- ATP + Cytidine → H+ + ADP + CMP in the cytosol. ATP:cytidine 5'-phosphotransferase (EC 2.7.1.48), encoded by HFBJIN_08440.
- UTP + Cytidine → H+ + UDP + CMP in the cytosol. UTP:cytidine 5'-phosphotransferase (EC 2.7.1.48), encoded by HFBJIN_08440.
- GTP + Cytidine → H+ + GDP + CMP in the cytosol. GTP:cytidine 5'-phosphotransferase (EC 2.7.1.48), encoded by HFBJIN_08440.
- Cytidine + ITP → H+ + CMP + IDP in the cytosol. ITP:cytidine 5'-phosphotransferase (EC 2.7.1.48), encoded by HFBJIN_08440.
- Cytidine + dATP → H+ + CMP + dADP in the cytosol. dATP:cytidine 5'-phosphotransferase (EC 2.7.1.48), encoded by HFBJIN_08440.
- H2O + H+ + Cytidine → NH3 + Uridine in the cytosol. Cytidine aminohydrolase (EC 3.5.4.5, 3.5.4.14), no gene assigned.
- ATP + Uridine → H+ + ADP + UMP in the cytosol. ATP:uridine 5'-phosphotransferase (EC 2.7.1.48), encoded by HFBJIN_08440.
- UTP + Uridine → H+ + UDP + UMP in the cytosol. UTP:uridine 5'-phosphotransferase (EC 2.7.1.48), encoded by HFBJIN_08440.
- GTP + Uridine → H+ + UMP + GDP in the cytosol. GTP:uridine 5'-phosphotransferase (EC 2.7.1.48), encoded by HFBJIN_08440.
- ITP + Uridine → H+ + UMP + IDP in the cytosol. ITP:uridine 5'-phosphotransferase (EC 2.7.1.48), encoded by HFBJIN_08440.
- Uridine + dATP → H+ + UMP + dADP in the cytosol. dATP:uridine 5'-phosphotransferase (EC 2.7.1.48), encoded by HFBJIN_08440.
- Uridine + dGTP → H+ + UMP + dGDP in the cytosol. dGTP:uridine 5'-phosphotransferase (EC 2.7.1.48), encoded by HFBJIN_08440.
- Uridine + TTP → H+ + UMP + dTDP in the cytosol. dTTP:uridine 5'-phosphotransferase (EC 2.7.1.48), encoded by HFBJIN_08440.
- Uridine + dCTP → H+ + UMP + dCDP in the cytosol. dCTP:uridine 5'-phosphotransferase (EC 2.7.1.48), encoded by HFBJIN_08440.
- Uridine + dUTP → H+ + UMP + dUDP in the cytosol. dUTP:uridine 5'-phosphotransferase (EC 2.7.1.48), encoded by HFBJIN_08440.
- Cytidine + dGTP → H+ + CMP + dGDP in the cytosol. dGTP:cytidine 5'-phosphotransferase (EC 2.7.1.48), encoded by HFBJIN_08440.
- Cytidine + TTP → H+ + CMP + dTDP in the cytosol. dTTP:cytidine 5'-phosphotransferase (EC 2.7.1.48), encoded by HFBJIN_08440.
- Cytidine + dCTP → H+ + CMP + dCDP in the cytosol. dCTP:cytidine 5'-phosphotransferase (EC 2.7.1.48), encoded by HFBJIN_08440.
- Cytidine + dUTP → H+ + CMP + dUDP in the cytosol. dUTP:cytidine 5'-phosphotransferase (EC 2.7.1.48), encoded by HFBJIN_08440.
- H2O + H+ + Deoxycytidine → NH3 + Deoxyuridine in the cytosol. Deoxycytidine aminohydrolase (EC 3.5.4.5, 3.5.4.14), no gene assigned.
- H2O + H+ + 5'-Deoxy-5-fluorocytidine → NH3 + Doxifluridine in the cytosol. 5'-deoxy-5-fluorocytidine aminohydrolase (EC 3.5.4.5, 3.5.4.14), no gene assigned.
- ATP + 5-Fluorouridine → ADP + 5-Fluorouridine monophosphate in the cytosol. ATP:5-fluorouridine 5'-phosphotransferase (EC 2.7.1.48), encoded by HFBJIN_08440.

Subsystem: pyrimidine ribonucleosides salvage I